One subsystem of AGORA2 Salmonella enterica subsp enterica serovar Senftenberg str SS209, a genome-scale metabolic model of Salmonella enterica subsp enterica serovar Senftenberg str SS209, version 2.01: 33 reactions and 69 genes.

reaction | equation | compartment | EC | gene rule | PMID
S-(2-Hydroxyacyl)glutathione hydrolase | H2O + S-(2-Hydroxyacyl)glutathione ⇌ 2-Hydroxy carboxylate + Reduced glutathione | cytosol | - | WP_000286124.1 | -
Lactoylglutathione Lyase | Reduced glutathione + methylglyoxal → (R)-S-lactoylglutathionate(1-) | cytosol | 4.4.1.5 | WP_001237787.1 or SS209_RS22415 or SS209_RS09550 | -
Hydroxyacylglutathione Hydrolase | H2O + (R)-S-lactoylglutathionate(1-) → Reduced glutathione + H+ + D-lactate | cytosol | 3.1.2.6 | (SS209_RS07845 or WP_001052776.1) or WP_000286124.1 | -
D-Lactate dehydrogenase irreversible | 2 Ferricytochrome c + D-lactate → 2 Ferrocytochrome C + 2 H+ + Pyruvate | cytosol | 1.1.2.4, 1.1.2.5 | SS209_RS21485 or WP_000095234.1 or SS209_RS10520 | -
2-aceto-2-hydroxybutanoate synthase | 2-Oxobutanoate + H+ + Pyruvate → (S)-2-Aceto-2-hydroxybutanoate + CO2 | cytosol | 2.2.1.6 | WP_000168435.1 | -
acetylenedicarboxylate carboxy-lyase (pyruvate-forming) | Acetylenedicarboxylate + H2O + H+ ⇌ CO2 + Pyruvate | cytosol | - | WP_001173249.1 | -
D-Lactate Dehydrogenase | D-lactate + NAD+ ⇌ H+ + NADH + Pyruvate | cytosol | 1.1.1.28 | (WP_000095234.1 or SS209_RS10520 or SS209_RS21485) or (SS209_RS10520 or WP_000095234.1 or SS209_RS21485) | -
pyruvate formate lyase | CoA + Pyruvate → Acetyl-CoA + Formate | cytosol | 2.3.1.54 | (SS209_RS22840 or SS209_RS08380 or SS209_RS27915) or (SS209_RS08385 or SS209_RS27910) | -
acetaldehyde dehydrogenase (acetylating) | Acetaldehyde + CoA + NAD+ ⇌ Acetyl-CoA + H+ + NADH | cytosol | 1.2.1.10 | SS209_RS20935 or SS209_RS28025 or SS209_RS25200 | -
Acetyl-CoA:carbon-dioxide ligase (ADP-forming) | Acetyl-CoA + Carboxybiotin-carboxyl-carrier protein → Holocarboxylase (biotin covalent bound to Lys residue of apoC) + Malonyl-CoA | cytosol | 6.4.1.2 | SS209_RS22680 and SS209_RS15810 | -
Pyruvate-flavodoxin oxidoreductase (EC 1.2.7.-) | Acetyl-CoA + CO2 + Reduced ferredoxin ⇌ CoA + Oxidized ferredoxin + H+ + Pyruvate | cytosol | 1.2.7.1 | SS209_RS21470 | -
pyruvate oxidase | H2O + Pyruvate + Ubiquinone-8 → Acetate + CO2 + Ubiquinol-8 | cytosol | 1.2.2.2 | SS209_RS27680 | -
acetate kinase | Acetate + ATP ⇌ Acetyl phosphate + ADP | cytosol | 2.7.2.1 | (SS209_RS22535 or WP_000095692.1 or SS209_RS22835) or (WP_001001855.1 or WP_000120647.1 or SS209_RS22835) | -
acylphosphatase (2) | Acetyl phosphate + H2O → Acetate + H+ + phosphate | cytosol | 3.6.1.7 | SS209_RS26850 | -
Pyrophosphate:acetate phosphotransferase | Acetate + Diphosphate → Acetyl phosphate + phosphate | cytosol | - | WP_000855345.1 or SS209_RS23795 or WP_000428751.1 or SS209_RS13635 | -
phosphotransacetylase | Acetyl-CoA + phosphate ⇌ Acetyl phosphate + CoA | cytosol | 2.3.1.8 | SS209_RS22540 or WP_000582928.1 or WP_000086692.1 | -
pyruvate decarboxylase | H+ + Pyruvate → Acetaldehyde + CO2 | cytosol | 4.1.1.1 | SS209_RS27520 or SS209_RS27520 | -
pyruvate oxidase | H+ + O2 + phosphate + Pyruvate → Acetyl phosphate + CO2 + Hydrogen peroxide | cytosol | 1.2.3.3 | WP_000815324.1 | -
D-lactate dehydrogenase | D-lactate + Ubiquinone-8 → Pyruvate + Ubiquinol-8 | cytosol | 1.1.2.4 | SS209_RS10520 or WP_000095234.1 or SS209_RS21485 | -
aldehyde dehydrogenase (aminoacetaldehyde, nad[c]) | Aminoacetaldehyde + H2O + NAD+ ⇌ Glycine + 2 H+ + NADH | cytosol | 1.2.1.3 | WP_001075644.1 or WP_000649202.1 or WP_001097669.1 or WP_000183999.1 or SS209_RS29600 or WP_000153505.1 | -
(R)-Acetoin racemase | (R)-Acetoin ⇌ (S)-Acetoin | cytosol | - | SS209_RS12620 or SS209_RS18865 or WP_000816286.1 | -
2-Oxogluterate synthase | CO2 + NADH + Succinyl-CoA → 2-Oxoglutarate + CoA + NAD+ | cytosol | 1.2.4.2, 1.8.1.4, 2.3.1.61 | SS209_RS28695 or SS209_RS28690 or WP_000972961.1 | -
alcohol dehydrogenase (glycerol) | D-Glyceraldehyde + H+ + NADH ⇌ Glycerol + NAD+ | cytosol | 1.1.1.1 | SS209_RS22380 or SS209_RS11410 or WP_000072973.1 or SS209_RS20935 or SS209_RS28025 or WP_000864930.1 or SS209_RS23700 or WP_000152563.1 | -
2-Hydroxyethylenedicarboxylate hydro-lyase | enol-Oxaloacetate ⇌ Acetylenedicarboxylate + H2O | cytosol | - | WP_001173249.1 | -
Lactaldehyde Dehydrogenase | H2O + (S)-lactaldehyde + NAD+ → 2 H+ + L-lactate + NADH | cytosol | 1.2.1.22 | SS209_RS09035 or SS209_RS19040 | -
S lactate acetaldehyde lyase formate forming | L-lactate → Acetaldehyde + Formate | cytosol | - | SS209_RS27045 | -
L-Lactate dehydrogenase, irreversible | 2 Ferricytochrome c + L-lactate → 2 Ferrocytochrome C + 2 H+ + Pyruvate | cytosol | - | SS209_RS17570 | -
L-Lactate dehydrogenase (ubiquinone) | L-lactate + Ubiquinone-8 → Pyruvate + Ubiquinol-8 | cytosol | 1.1.2.3 | SS209_RS17570 | -
L-Lactate dehydrogenase (menaquinone) | L-lactate + Menaquinone 8 → Menaquinol 8 + Pyruvate | cytosol | 1.1.2.3 | SS209_RS17570 | -
Lactaldehyde reductase (glycolaldehyde) | glycolaldehyde + H+ + NADH ⇌ 1,2-Ethanediol + NAD+ | cytosol | - | SS209_RS12855 or WP_000013564.1 or WP_000009259.1 | -
Malic Enzyme (NADP) | L-malate + NADP+ → CO2 + NADPH + Pyruvate | cytosol | 1.1.1.40 | SS209_RS25160 or WP_000344299.1 | -
Methylglyoxal Synthase | Dihydroxyacetone phosphate → methylglyoxal + phosphate | cytosol | 4.2.3.3 | SS209_RS26885 or WP_000424187.1 | -
phosphoenolpyruvate carboxylase | CO2 + H2O + Phosphoenolpyruvate → H+ + Oxaloacetate + phosphate | cytosol | 4.1.1.31 | WP_001005550.1 or SS209_RS07125 | -

Genes: WP_000286124.1, WP_001075644.1, WP_000649202.1, WP_001097669.1, WP_000183999.1, SS209_RS29600, WP_000153505.1, SS209_RS20935, SS209_RS28025, SS209_RS25200, SS209_RS22680, SS209_RS15810, WP_000168435.1, SS209_RS22535, WP_000095692.1, SS209_RS22835, WP_001001855.1, WP_000120647.1, WP_001173249.1, SS209_RS12620, SS209_RS18865, WP_000816286.1, SS209_RS26850, SS209_RS28695, SS209_RS28690, WP_000972961.1, SS209_RS22380, SS209_RS11410, WP_000072973.1, WP_000864930.1, SS209_RS23700, WP_000152563.1, SS209_RS21485, WP_000095234.1, SS209_RS10520, SS209_RS07845, WP_001052776.1, SS209_RS27045, SS209_RS09035, SS209_RS19040, SS209_RS12855, WP_000013564.1, WP_000009259.1, WP_001237787.1, SS209_RS22415, SS209_RS09550, SS209_RS17570, SS209_RS25160, WP_000344299.1, SS209_RS26885, WP_000424187.1, SS209_RS22840, SS209_RS08380, SS209_RS27915, SS209_RS08385, SS209_RS27910, SS209_RS21470, SS209_RS27680, WP_001005550.1, SS209_RS07125, WP_000855345.1, SS209_RS23795, WP_000428751.1, SS209_RS13635, SS209_RS22540, WP_000582928.1, WP_000086692.1, SS209_RS27520, WP_000815324.1

Subsystem: Pyruvate metabolism